Path2Models BMID000000141890: Tetracycline biosynthesis
Organism: Bacillus pseudofirmus (strain OF4)
1 reaction and 6 genes.
The model assigns no subsystems; reactions are grouped by the KEGG pathway of their KEGG reaction, so a group may be only a fragment of its pathway. Arrows are two-way because the pipeline did not curate directions.

1. Acetyl-CoA:carbon-dioxide ligase (ADP-forming), EC 6.4.1.2
   H(+) + malonyl-CoA(5-) + ADP + phosphate ⇌ acetyl-CoA(4-) + ATP + bicarbonate  (intracellular)
   Genes: BpOF4_01540 or BpOF4_01545 or BpOF4_03390 or BpOF4_03395 or BpOF4_11290 or BpOF4_11295

Genes: BpOF4_01540, BpOF4_01545, BpOF4_03390, BpOF4_03395, BpOF4_11290, BpOF4_11295